Lysine biosynthesis - Escherichia coli O111:H- 11128 (EHEC)
KEGG pathway eoi00300
Organism: Escherichia coli O111:H- 11128 (EHEC) (Prokaryotes > Bacteria > Enterobacteria > Escherichia)
Derived from the reference map by orthology, which does not show that the pathway is active here.
Class: Metabolism > Amino acid metabolism

## Lysine biosynthesis, succinyl-DAP pathway, aspartate => lysine (module M00016, complete in this genome)
(1) L-Aspartate => 4-Phospho-L-aspartate. ATP + L-Aspartate <=> ADP + 4-Phospho-L-aspartate (R00480, EC 2.7.2.4). Catalysed by aspartate kinase: lysC (ECO111_4846); bifunctional aspartokinase / homoserine dehydrogenase 1: thrA (ECO111_0002); bifunctional aspartokinase / homoserine dehydrogenase 2: metL (ECO111_4766).
(2) 4-Phospho-L-aspartate => L-Aspartate 4-semialdehyde. L-Aspartate 4-semialdehyde + Orthophosphate + NADP+ <=> 4-Phospho-L-aspartate + NADPH + H+ (R02291, EC 1.2.1.11). Catalysed by aspartate-semialdehyde dehydrogenase: asd (ECO111_4244).
(3) L-Aspartate 4-semialdehyde => (2S,4S)-4-Hydroxy-2,3,4,5-tetrahydrodipicolinate. L-Aspartate 4-semialdehyde + Pyruvate <=> (2S,4S)-4-Hydroxy-2,3,4,5-tetrahydrodipicolinate + H2O (R10147, EC 4.3.3.7). Catalysed by 4-hydroxy-tetrahydrodipicolinate synthase: dapA (ECO111_3201).
(4) (2S,4S)-4-Hydroxy-2,3,4,5-tetrahydrodipicolinate => 2,3,4,5-Tetrahydrodipicolinate. 2,3,4,5-Tetrahydrodipicolinate + NAD+ + H2O <=> (2S,4S)-4-Hydroxy-2,3,4,5-tetrahydrodipicolinate + NADH + H+ (R04198, EC 1.17.1.8). Catalysed by 4-hydroxy-tetrahydrodipicolinate reductase: dapB (ECO111_0031). Alternatively: 2,3,4,5-Tetrahydrodipicolinate + NADP+ + H2O <=> (2S,4S)-4-Hydroxy-2,3,4,5-tetrahydrodipicolinate + NADPH + H+ (R04199, EC 1.17.1.8). Catalysed by 4-hydroxy-tetrahydrodipicolinate reductase: dapB.
(5) 2,3,4,5-Tetrahydrodipicolinate => N-Succinyl-2-L-amino-6-oxoheptanedioate. Succinyl-CoA + 2,3,4,5-Tetrahydrodipicolinate + H2O <=> CoA + N-Succinyl-2-L-amino-6-oxoheptanedioate (R04365, EC 2.3.1.117). Catalysed by 2,3,4,5-tetrahydropyridine-2,6-dicarboxylate N-succinyltransferase: dapD (ECO111_0167).
(6) N-Succinyl-2-L-amino-6-oxoheptanedioate <=> N-Succinyl-LL-2,6-diaminoheptanedioate. N-Succinyl-LL-2,6-diaminoheptanedioate + 2-Oxoglutarate <=> N-Succinyl-2-L-amino-6-oxoheptanedioate + L-Glutamate (R04475, EC 2.6.1.17). Catalysed by acetylornithine/N-succinyldiaminopimelate aminotransferase: argD (ECO111_4169).
(7) N-Succinyl-LL-2,6-diaminoheptanedioate => LL-2,6-Diaminoheptanedioate. N-Succinyl-LL-2,6-diaminoheptanedioate + H2O <=> Succinate + LL-2,6-Diaminoheptanedioate (R02734, EC 3.5.1.18). Catalysed by succinyl-diaminopimelate desuccinylase: dapE (ECO111_3192).
(8) LL-2,6-Diaminoheptanedioate <=> meso-2,6-Diaminoheptanedioate (R02735, EC 5.1.1.7). Catalysed by diaminopimelate epimerase: dapF (ECO111_4635).
(9) meso-2,6-Diaminoheptanedioate => L-Lysine. meso-2,6-Diaminoheptanedioate <=> L-Lysine + CO2 (R00451, EC 4.1.1.20). Catalysed by diaminopimelate decarboxylase: lysA (ECO111_3567).

## Further reactions
* meso-2,6-Diaminoheptanedioate => UDP-N-acetylmuramoyl-L-alanyl-gamma-D-glutamyl-meso-2,6-diaminopimelate. ATP + UDP-N-acetylmuramoyl-L-alanyl-D-glutamate + meso-2,6-Diaminoheptanedioate <=> ADP + Orthophosphate + UDP-N-acetylmuramoyl-L-alanyl-gamma-D-glutamyl-meso-2,6-diaminopimelate (R02788, EC 6.3.2.13). Catalysed by UDP-N-acetylmuramoyl-L-alanyl-D-glutamate--2,6-diaminopimelate ligase: murE (ECO111_0088).
* UDP-N-acetylmuramoyl-L-alanyl-gamma-D-glutamyl-meso-2,6-diaminopimelate => UDP-N-acetylmuramoyl-L-alanyl-D-glutamyl-6-carboxy-L-lysyl-D-alanyl-D-alanine. ATP + UDP-N-acetylmuramoyl-L-alanyl-gamma-D-glutamyl-meso-2,6-diaminopimelate + D-Alanyl-D-alanine <=> ADP + Orthophosphate + UDP-N-acetylmuramoyl-L-alanyl-D-glutamyl-6-carboxy-L-lysyl-D-alanyl-D-alanine (R04617, EC 6.3.2.10). Catalysed by UDP-N-acetylmuramoyl-tripeptide--D-alanyl-D-alanine ligase: murF (ECO111_0089).
* L-Homoserine <=> L-Aspartate 4-semialdehyde. L-Homoserine + NAD+ <=> L-Aspartate 4-semialdehyde + NADH + H+ (R01773, EC 1.1.1.3). Catalysed by bifunctional aspartokinase / homoserine dehydrogenase 1: thrA; bifunctional aspartokinase / homoserine dehydrogenase 2: metL.
* L-Homoserine <=> L-Aspartate 4-semialdehyde. L-Homoserine + NADP+ <=> L-Aspartate 4-semialdehyde + NADPH + H+ (R01775, EC 1.1.1.3). Catalysed by bifunctional aspartokinase / homoserine dehydrogenase 1: thrA; bifunctional aspartokinase / homoserine dehydrogenase 2: metL.

## Modules complete in this genome
* Lysine biosynthesis, succinyl-DAP pathway, aspartate => lysine (M00016)
